One subsystem of Path2Models BMID000000142172, a genome-scale metabolic model of Gluconobacter oxydans H24: 15 reactions and 11 genes.
The model assigns no subsystems; reactions are grouped by the KEGG pathway of their KEGG reaction, so a group may be only a fragment of its pathway. Arrows are two-way because the pipeline did not curate directions.

- H(+) + 2-methoxy-6-(all-trans-octaprenyl)phenol + S-adenosyl-L-homocysteine <-> S-adenosyl-L-methionine + 3-(all-trans-octaprenyl)benzene-1,2-diol in the intracellular. S-adenosyl-L-methionine:3-(all-trans-octaprenyl)benzene-1,2-diol 2-O-methyltransferase (EC 2.1.1.222, 2.1.1.64), encoded by B932_2488.
- H(+) + S-adenosyl-L-homocysteine + 2-Polyprenyl-6-methoxyphenol <-> S-adenosyl-L-methionine + 2-Polyprenyl-6-hydroxyphenol in the intracellular. S-adenosyl-L-methionine:3-polyprenylcatechol 1-O-methyltransferase (EC 2.1.1.222), encoded by B932_2488.
- S-adenosyl-L-homocysteine + Ubiquinone <-> S-adenosyl-L-methionine + 2-Polyprenyl-3-methyl-5-hydroxy-6-methoxy-1,4-benzoquinone in the intracellular. R08781 (EC 2.1.1.114, 2.1.1.64), encoded by B932_2488.
- H(+) + S-adenosyl-L-homocysteine + Ubiquinone-8 <-> S-adenosyl-L-methionine + 5-hydroxy-6-methoxy-3-methyl-2-octaprenyl-1,4-benzoquinone in the intracellular. R05614 (EC 2.1.1.64), encoded by B932_2488.
- H(+) + Phylloquinone + S-adenosyl-L-homocysteine <-> S-adenosyl-L-methionine + demethylphylloquinone in the intracellular. R06859 (EC 2.1.1.163), encoded by B932_2535.
- H(+) + S-adenosyl-L-homocysteine + Menaquinone <-> S-adenosyl-L-methionine + 2-Demethylmenaquinone in the intracellular. S-adenosyl-L-methione:demethylmenaquinone methyltransferase (EC 2.1.1.163), encoded by B932_2535.
- S-adenosyl-L-homocysteine + 2-Polyprenyl-3-methyl-6-methoxy-1,4-benzoquinone <-> S-adenosyl-L-methionine + 2-Polyprenyl-6-methoxy-1,4-benzoquinone in the intracellular. R08774 (EC 2.1.1.201), encoded by B932_2535.
- H2O + 2-Polyprenyl-6-methoxy-1,4-benzoquinone <-> dioxygen + 2-Polyprenyl-6-methoxyphenol in the intracellular. R08773 (EC 1.14.13.-), encoded by B932_1445.
- 2-methoxy-6-(all-trans-octaprenyl)phenol + dioxygen + NADPH <-> 6-methoxy-2-octaprenyl-1,4-benzoquinone + H2O + NADP(+) in the intracellular. R04989 (EC 1.14.13.-), encoded by B932_1445.
- H(+) + S-adenosyl-L-homocysteine + 2-Octaprenyl-3-methyl-6-methoxy-1,4-benzoquinone <-> S-adenosyl-L-methionine + 6-methoxy-2-octaprenyl-1,4-benzoquinone in the intracellular. methyltransferase (EC 2.1.1.163, 2.1.1.201), encoded by B932_2535.
- H(+) + NADH(2-) + Menaquinone <-> NAD(+) + Menaquinol in the intracellular. NADH:menaquinone oxidoreductase (EC 1.6.5.2), encoded by B932_2223 or B932_2235 or B932_3263.
- H(+) + NADH(2-) + Phylloquinone <-> phyllohydroquinone + NAD(+) in the intracellular. NADH:phylloquinone oxidoreductase (EC 1.6.5.2), encoded by B932_2223 or B932_2235 or B932_3263.
- 2-oxoglutarate + L-tyrosine zwitterion <-> 3-(4-hydroxyphenyl)pyruvate + L-glutamate in the intracellular. L-tyrosine:2-oxoglutarate aminotransferase (EC 2.6.1.1, 2.6.1.5, 2.6.1.57, 2.6.1.9), encoded by B932_2289 or B932_2290 or B932_0330 or B932_2746.
- H(+) + diphosphate(3-) + 4-Hydroxy-3-polyprenylbenzoate <-> 4-hydroxybenzoate + all-trans-Polyprenyl diphosphate in the intracellular. Polyisopentenylpyrolinate:4-hydroxybenzoate nonaprenyltransferase (EC 2.5.1.-, 2.5.1.39), encoded by B932_0006.
- 4-hydroxybenzoate + all-trans-Octaprenyl diphosphate <-> diphosphate(3-) + 4-hydroxy-3-octaprenylbenzoate in the intracellular. all-trans-octaprenyl-diphosphate:4-hydroxybenzoate 3-octaprenyltransferase (EC 2.5.1.-, 2.5.1.39), encoded by B932_0006.

Subsystem: Ubiquinone and other terpenoid-quinone biosynthesis